One subsystem of Path2Models BMID000000141916, a genome-scale metabolic model of Neisseria meningitidis serogroup A / serotype 4A (strain Z2491): 20 reactions and 26 genes.
The model assigns no subsystems; reactions are grouped by the KEGG pathway of their KEGG reaction, so a group may be only a fragment of its pathway. Arrows are two-way because the pipeline did not curate directions.

reaction | equation | compartment | EC | gene rule | PMID
pyruvate:pyruvate acetaldehydetransferase (decarboxylating) | H(+) + 2 pyruvate ⇌ CO(2) + 2-acetyllactate | intracellular | 2.2.1.6, 4.1.3.18 | NMA1765 or NMA1766 or MetaCyc_GI3Q_1609_MONOMER or MetaCyc_GI3Q_1610_MONOMER | -
2,3-Dihydroxy-3-methylbutanoate:NADP+ oxidoreductase (isomerizing) | H(+) + 2-acetyllactate + NADPH ⇌ NADP(+) + 2,3-dihydroxy-3-methylbutanoate | intracellular | 1.1.1.86 | NMA1763 or MetaCyc_GI3Q_1607_MONOMER | -
2,3-Dihydroxy-3-methylbutanoate hydro-lyase | 2,3-dihydroxy-3-methylbutanoate ⇌ H2O + 3-methyl-2-oxobutanoate | intracellular | 4.2.1.9 | NMA1361 or MetaCyc_GI3Q_1244_MONOMER | -
L-Valine:2-oxoglutarate aminotransferase | 3-methyl-2-oxobutanoate + L-glutamate ⇌ L-valine zwitterion + 2-oxoglutarate | intracellular | 2.6.1.42, 2.6.1.6 | NMA2151 or NMA0636 or NMA1684 or MetaCyc_GI3Q_1983_MONOMER | -
5,10-Methylenetetrahydrofolate:3-methyl-2-oxobutanoate hydroxymethyltransferase | (6R)-5,10-methylenetetrahydrofolate + H2O + 3-methyl-2-oxobutanoate ⇌ (6S)-5,6,7,8-tetrahydrofolate + 2-dehydropantoate | intracellular | 2.1.2.11 | NMA1088 or MetaCyc_GI3Q_1003_MONOMER | -
(R)-Pantoate:NADP+ 2-oxidoreductase | H(+) + NADPH + 2-dehydropantoate ⇌ NADP(+) + (R)-pantoate | intracellular | 1.1.1.169 | - | -
(R)-Pantoate:beta-alanine ligase (AMP-forming) | H(+) + diphosphate(3-) + AMP + (R)-pantothenate ⇌ beta-alanine zwitterion + ATP + (R)-pantoate | intracellular | 6.3.2.1 | NMA1089 or MetaCyc_GI3Q_1004_MONOMER | -
L-aspartate 1-carboxy-lyase (beta-alanine-forming) | H(+) + L-aspartate(1-) ⇌ CO(2) + beta-alanine zwitterion | intracellular | 4.1.1.11, 4.1.1.15 | NMA1492 or MetaCyc_GI3Q_1358_MONOMER | -
Pantothenate amidohydrolase | H2O + (R)-pantothenate ⇌ beta-alanine zwitterion + (R)-pantoate | intracellular | 3.5.1.22 | NMA1089 | -
N-[(R)-4'-Phosphopantothenoyl]-L-cysteine carboxy-lyase | H(+) + N-[(R)-4-phosphonatopantothenoyl]-L-cysteinate ⇌ CO(2) + D-pantetheine 4'-phosphate | intracellular | 4.1.1.36 | NMA1916 | -
ATP:pantothenate 4'-phosphotransferase | H(+) + D-pantetheine 4'-phosphate + ADP ⇌ pantetheine + ATP | intracellular | 2.7.1.33, 2.7.1.34 | NMA0357 | -
ATP:pantetheine-4'-phosphate adenylyltransferase | H(+) + ATP + D-pantetheine 4'-phosphate ⇌ diphosphate(3-) + 3'-dephospho-CoA(2-) | intracellular | 2.7.7.3 | NMA0421 or MetaCyc_GI3Q_399_MONOMER | -
ATP:dephospho-CoA 3'-phosphotransferase | H(+) + CoA + ADP ⇌ ATP + 3'-dephospho-CoA(2-) | intracellular | 2.7.1.24 | NMA2157 | -
Dephospho-CoA nucleotidohydrolase | H2O + 3'-dephospho-CoA(2-) ⇌ 2 H(+) + AMP + D-pantetheine 4'-phosphate | intracellular | 3.6.1.9 | NMA0421 | -
[Acyl-carrier-protein] 4'-pantetheine-phosphohydrolase | H2O + holo-[acyl-carrier protein] ⇌ apo-[acyl-carrier protein] + D-pantetheine 4'-phosphate | intracellular | 3.1.4.14 | - | -
CoA:apo-[acyl-carrier-protein] pantetheinephosphotransferase | CoA + apo-[acyl-carrier protein] ⇌ adenosine 3',5'-bisphosphate + holo-[acyl-carrier protein] | intracellular | 2.7.8.-, 2.7.8.7 | NMA2033 or MetaCyc_GI3Q_1871_MONOMER | -
(R)-4'-Phosphopantothenate:L-cysteine ligase | H(+) + diphosphate(3-) + AMP + N-[(R)-4-phosphonatopantothenoyl]-L-cysteinate ⇌ ATP + (R)-4'-phosphopantothenate + L-cysteine zwitterion | intracellular | 6.3.2.5 | NMA1916 | -
(R)-4'-Phosphopantothenate:L-cysteine ligase | (R)-4'-phosphopantothenate + L-cysteine zwitterion + CTP(3-) ⇌ H(+) + diphosphate(3-) + CMP + N-[(R)-4-phosphonatopantothenoyl]-L-cysteinate | intracellular | 6.3.2.5 | NMA1916 | -
ATP:pantothenate 4'-phosphotransferase | H(+) + N-[(R)-4-phosphonatopantothenoyl]-L-cysteinate + ADP ⇌ ATP + N-[(R)-pantothenoyl]-L-cysteinate | intracellular | 2.7.1.33 | NMA0357 | -
ATP:pantothenate 4'-phosphotransferase | H(+) + (R)-4'-phosphopantothenate + ADP ⇌ ATP + (R)-pantothenate | intracellular | 2.7.1.33 | NMA0357 or MetaCyc_GI3Q_344_MONOMER | -

Subsystem: Pantothenate and CoA biosynthesis